A KEGG organism pathway
Organism: Rickettsia rickettsii Hino (Prokaryotes > Bacteria > Alphaproteobacteria > Rickettsia)
The steps and any description are KEGG's general ones. This genome's genes are matched to them by orthology.

Reaction sequence 1
(1) GTP => Formamidopyrimidine nucleoside triphosphate. GTP + H2O <=> Formamidopyrimidine nucleoside triphosphate (R00428, EC 3.5.4.16). Catalysed by GTP cyclohydrolase IA: folE (RPJ_02960).
(2) Formamidopyrimidine nucleoside triphosphate => 2,5-Diaminopyrimidine nucleoside triphosphate. Formamidopyrimidine nucleoside triphosphate + H2O <=> 2,5-Diaminopyrimidine nucleoside triphosphate + Formate (R05046, EC 3.5.4.16). Catalysed by GTP cyclohydrolase IA: folE.
(3) 2,5-Diaminopyrimidine nucleoside triphosphate <=> 2,5-Diamino-6-(5'-triphosphoryl-3',4'-trihydroxy-2'-oxopentyl)-amino-4-oxopyrimidine (R05048, EC 3.5.4.16). Catalysed by GTP cyclohydrolase IA: folE.
(4) 2,5-Diamino-6-(5'-triphosphoryl-3',4'-trihydroxy-2'-oxopentyl)-amino-4-oxopyrimidine => 7,8-Dihydroneopterin 3'-triphosphate. 7,8-Dihydroneopterin 3'-triphosphate + H2O <=> 2,5-Diamino-6-(5'-triphosphoryl-3',4'-trihydroxy-2'-oxopentyl)-amino-4-oxopyrimidine (R04639, EC 3.5.4.16). Catalysed by GTP cyclohydrolase IA: folE.
(5) 7,8-Dihydroneopterin 3'-triphosphate => 6-Carboxy-5,6,7,8-tetrahydropterin. 7,8-Dihydroneopterin 3'-triphosphate + H2O <=> 6-Carboxy-5,6,7,8-tetrahydropterin + Acetaldehyde + Triphosphate (R09959, EC 4.1.2.50). Catalysed by 6-pyruvoyltetrahydropterin/6-carboxytetrahydropterin synthase: RPJ_01270.
(6) 6-Carboxy-5,6,7,8-tetrahydropterin => 7-Carboxy-7-carbaguanine. 6-Carboxy-5,6,7,8-tetrahydropterin <=> 7-Carboxy-7-carbaguanine + Ammonia (R10002, EC 4.3.99.3). Catalysed by 7-carboxy-7-deazaguanine synthase: RPJ_05150.
(7) 7-Carboxy-7-carbaguanine => 7-Cyano-7-carbaguanine. 2 ATP + Ammonia + 7-Carboxy-7-carbaguanine <=> 2 AMP + 2 Diphosphate + 7-Cyano-7-carbaguanine (R09978, EC 6.3.4.20). Catalysed by 7-cyano-7-deazaguanine synthase: RPJ_05940.
(8) 7-Cyano-7-carbaguanine => 7-Aminomethyl-7-carbaguanine. 7-Aminomethyl-7-carbaguanine + 2 NADP+ <=> 7-Cyano-7-carbaguanine + 2 NADPH + 2 H+ (R07605, EC 1.7.1.13). Catalysed by 7-cyano-7-deazaguanine reductase: queF (RPJ_00605).

Reaction sequence 2 (genes listed for only part of it)
(1) GTP => Formamidopyrimidine nucleoside triphosphate. Reaction R00428 (folE), as in step 1 of reaction sequence 1.
(2) Formamidopyrimidine nucleoside triphosphate => 2,5-Diaminopyrimidine nucleoside triphosphate. Reaction R05046 (folE), as in step 2 of reaction sequence 1.
(3) 2,5-Diaminopyrimidine nucleoside triphosphate => 2,5-Diamino-6-(5'-triphosphoryl-3',4'-trihydroxy-2'-oxopentyl)-amino-4-oxopyrimidine. Reaction R05048 (folE), as in step 3 of reaction sequence 1.
(4) 2,5-Diamino-6-(5'-triphosphoryl-3',4'-trihydroxy-2'-oxopentyl)-amino-4-oxopyrimidine => 7,8-Dihydroneopterin 3'-triphosphate. Reaction R04639 (folE), as in step 4 of reaction sequence 1.
(5) 7,8-Dihydroneopterin 3'-triphosphate => Dihydroneopterin phosphate. Reaction R04638. No gene is listed for this step.
(6) Dihydroneopterin phosphate => 7,8-Dihydroneopterin. Reaction R04621. No gene is listed for this step.
(7) 7,8-Dihydroneopterin => 6-(Hydroxymethyl)-7,8-dihydropterin. Reaction R03504. No gene is listed for this step.
(8) 6-(Hydroxymethyl)-7,8-dihydropterin => 6-Hydroxymethyl-7,8-dihydropterin diphosphate. ATP + 6-(Hydroxymethyl)-7,8-dihydropterin <=> AMP + 6-Hydroxymethyl-7,8-dihydropterin diphosphate (R03503, EC 2.7.6.3). Catalysed by 2-amino-4-hydroxy-6-hydroxymethyldihydropteridine diphosphokinase / dihydropteroate synthase: RPJ_00225.
(9) From the product of step 7: 6-(Hydroxymethyl)-7,8-dihydropterin => Dihydropteroate. 6-(Hydroxymethyl)-7,8-dihydropterin + 4-Aminobenzoate <=> Dihydropteroate + H2O (R03066, EC 2.5.1.15). Catalysed by 2-amino-4-hydroxy-6-hydroxymethyldihydropteridine diphosphokinase / dihydropteroate synthase: RPJ_00225.
(10) From the product of step 8: 6-Hydroxymethyl-7,8-dihydropterin diphosphate => Dihydropteroate. 6-Hydroxymethyl-7,8-dihydropterin diphosphate + 4-Aminobenzoate <=> Diphosphate + Dihydropteroate (R03067, EC 2.5.1.15). Catalysed by 2-amino-4-hydroxy-6-hydroxymethyldihydropteridine diphosphokinase / dihydropteroate synthase: RPJ_00225.
(11) Dihydropteroate => Dihydrofolate. ATP + Dihydropteroate + L-Glutamate <=> ADP + Orthophosphate + Dihydrofolate (R02237, EC 6.3.2.12, 6.3.2.17). Catalysed by dihydrofolate synthase / folylpolyglutamate synthase: RPJ_03810.
(12) Dihydrofolate <=> Tetrahydrofolate. Tetrahydrofolate + NAD+ <=> Dihydrofolate + NADH + H+ (R00936, EC 1.5.1.3). Catalysed by dihydrofolate reductase: RPJ_00215. Alternatively: Tetrahydrofolate + NADP+ <=> Dihydrofolate + NADPH + H+ (R00939, EC 1.5.1.3). Catalysed by dihydrofolate reductase: RPJ_00215.

Further reactions
- 7,8-Dihydroneopterin 3'-triphosphate => 6-Pyruvoyltetrahydropterin. 7,8-Dihydroneopterin 3'-triphosphate <=> 6-Pyruvoyltetrahydropterin + Triphosphate (R04286, EC 4.2.3.12). Catalysed by 6-pyruvoyltetrahydropterin/6-carboxytetrahydropterin synthase: RPJ_01270.
- Dihydrofolate <=> Folate. Dihydrofolate + NAD+ <=> Folate + NADH + H+ (R02235, EC 1.5.1.3). Catalysed by dihydrofolate reductase: RPJ_00215.
- Folate => Tetrahydrofolate. Tetrahydrofolate + 2 NAD+ <=> Folate + 2 NADH + 2 H+ (R00937, EC 1.5.1.3). Catalysed by dihydrofolate reductase: RPJ_00215.
- Tetrahydrofolate <=> THF-L-glutamate. ATP + Tetrahydrofolate + L-Glutamate <=> ADP + Orthophosphate + THF-L-glutamate (R00942, EC 6.3.2.17). Catalysed by dihydrofolate synthase / folylpolyglutamate synthase: RPJ_03810.
- Folate => Tetrahydrofolate. Tetrahydrofolate + 2 NADP+ <=> Folate + 2 NADPH + 2 H+ (R00940, EC 1.5.1.3). Catalysed by dihydrofolate reductase: RPJ_00215.
- Dihydrofolate <=> Folate. Dihydrofolate + NADP+ <=> Folate + NADPH + H+ (R02236, EC 1.5.1.3). Catalysed by dihydrofolate reductase: RPJ_00215.
- 7,8-Dihydrobiopterin => Tetrahydrobiopterin. Tetrahydrobiopterin + NADP+ <=> 7,8-Dihydrobiopterin + NADPH + H+ (R11765, EC 1.5.1.3). Catalysed by dihydrofolate reductase: RPJ_00215.
- THF-polyglutamate <=> THF-polyglutamate. ATP + THF-polyglutamate(n) + L-Glutamate <=> ADP + Orthophosphate + THF-polyglutamate(n+1) (R04241, EC 6.3.2.17). Catalysed by dihydrofolate synthase / folylpolyglutamate synthase: RPJ_03810.

This pathway is Folate biosynthesis - Rickettsia rickettsii Hino.
KEGG pathway rrn00790
Class: Metabolism > Metabolism of cofactors and vitamins

Modules complete in this genome
- PreQ1 biosynthesis, GTP => 7-Aminomethyl-7-deazaguanine (M00988)
